Ubiquinone and other terpenoid-quinone biosynthesis in Fusarium graminearum
Subsystem of Fusarium_graminearum_carvefungi_after_stoichiometry_correction (JorgeAEP/JorgeEspejel_MasterThesis), a genome-scale metabolic model of Fusarium graminearum. It holds 8 reactions and 7 genes.
The model file names no subsystems; reactions are grouped by the subsystem or pathway that their identifiers have in BiGG, VMH, KEGG or MetaCyc, so a group may be only a fragment of its pathway.

1. 4-Hydroxyphenylpyruvate:oxygen oxidoreductase (hydroxylating.decarboxylating) (1.13.11.27) (UF00323_C)
   3-(4-hydroxyphenyl)pyruvate + dioxygen -> CO2 + homogentisate  (cytosol)
   Genes: XP_011324620.1

2. S-adenosyl-L-methionine:3-hexaprenyl-4.5-dihydroxylate O-methyltransferase (2.1.1.114) (UF00827_M)
   3-hexaprenyl-4,5-dihydroxybenzoate + S-adenosyl-L-methionine zwitterion -> 3-hexaprenyl-4-hydroxy-5-methoxybenzoate + S-adenosyl-L-homocysteine zwitterion + H+  (mitochondrion)
   Genes: FGSG_08453

3. carboxy lyase (4.1.1.-) (UF01869_M)
   3-hexaprenyl-4-hydroxy-5-methoxybenzoate -> 2-hexaprenyl-6-methoxyphenol + CO2  (mitochondrion)

4. (2.1.1.201) (UF00838_M)
   2-Hexaprenyl-6-methoxy-1,4-benzoquinone + S-adenosyl-L-methionine zwitterion -> 2-hexaprenyl-6-methoxy-3-methyl-1,4-benzoquinone + S-adenosyl-L-homocysteine zwitterion + 2 H+  (mitochondrion)
   Genes: XP_011328535.1

5. 2-hexaprenyl-3-methyl-6-methoxy-1.4-benzoquinone.acceptor:oxygen oxidoreductase (5-hydroxylating) (1.14.99.60) (UF00448_M)
   2-hexaprenyl-6-methoxy-3-methyl-1,4-benzoquinone + H+ + NADPH(4-) + dioxygen -> 2-hexaprenyl-5-hydroxy-6-methoxy-3-methyl-1,4-benzoquinone + H2O + NADP(3-)  (mitochondrion)
   Genes: FGSG_09918

6. S-adenosyl-L-methionine:2-hexaprenyl-3-methyl-5-hydroxy-6-methoxy-1.4-benzoquinone 3-O-methyltransferase (2.1.1.64) (UF00845_M)
   2-hexaprenyl-5-hydroxy-6-methoxy-3-methyl-1,4-benzoquinone + S-adenosyl-L-methionine zwitterion -> S-adenosyl-L-homocysteine zwitterion + 2 H+ + ubiquinone-6  (mitochondrion)
   Genes: FGSG_08453

7. all-trans-hexaprenyl diphosphate:4-hydroxybenzoate hexaprenyltransferase (2.5.1.39) (UF01161_M)
   4-hydroxybenzoate + all-trans-hexaprenyl diphosphate -> 3-hexaprenyl-4-aminobenzoate + diphosphate(3-)  (mitochondrion)
   Genes: FGSG_13431

8. L-tyrosine:2-oxoglutarate aminotransferase (2.6.1.1|2.6.1.5|2.6.1.9|2.6.1.57) (UF01199_C)
   3-(4-hydroxyphenyl)pyruvate + L-glutamate <-> 2-oxoglutarate + L-tyrosine zwitterion  (cytosol)
   Genes: FGSG_11128 or FGSG_09739